Exchange and demand reactions in Lactiplantibacillus plantarum subsp. plantarum
Subsystem of Lactobacillus plantarum subsp. plantarum strain CGMCC 1.557 (Tjmoutinho/Lactobacillus), a genome-scale metabolic model of Lactiplantibacillus plantarum subsp. plantarum. It holds 100 reactions.

Boundary reactions, extracellular, both ways: H+; L-methionine R-oxide; Pb; Glycine; L-alanylglycine; ala-L-Thr-L; ala-L-glu-L; Salicin; Cd2+; GLUM; D-Fructose; Glycerol-3-phosphate; H2O; L-Glutamate; Na+; Cu2+; L-Arabinose; D-Mannitol; Cys-Gly; GLCN; NH3; Fe2+; Maltose; Glycerol; Gly-Met; Phosphate; L-Methionine; Choline sulfate; Zn2+; Choline; ala-L-asp-L; Sucrose; Dulcose; Gly-Phe; D-Serine; L-Serine; Xylose; D-Methionine; N-Acetyl-D-glucosamine; Butyro-betaine; Gly-Cys; Ursin; XAN; Gly-Gln; Allantoin; Riboflavin; Sorbitol; D-Alanine; Galactose; L-Malate; 2-Oxoglutarate; Cytosine; Mg; D-Mannose; Thiamin; L-Lactate; L-Lysine; BET; Gly-Tyr; fe3; Mn2+; Co2+; ARSENOBETAINE; L-Methionine S-oxide; Hg2+; Ala-Leu; gly-asp-L; D-Glucose; TRHL; D-Ribose; HYXN; crotonobetaine; gly-pro-L; Gly-Leu; BIOT; O2; gly-glu-L; Ala-Gln; Uracil; L-Glutamine; met-L-ala-L; gly-asn-L; K+; Ala-His; CELB; CO2; ocdca; Folate; Menaquinone 7; L-Valine; Cl-; L-Isoleucine; Spermidine; Ca2+; Sulfate; PAN; Heme; Nicotinamide ribonucleotide; Lanosterol.

Boundary reactions, cytosol, both ways: Biomass.